84110.0 (lanl/friendlyNets): Starch and sucrose metabolism
Organism: Slackia heliotrinireducens
7 reactions and 5 genes.
The model file names no subsystems; reactions are grouped by the subsystem or pathway that their identifiers have in BiGG, VMH, KEGG or MetaCyc, so a group may be only a fragment of its pathway.

1. ATP:alpha-D-glucose-1-phosphate adenylyltransferase, EC 2.7.7.27
   ATP + Glucose-1-phosphate -> ADPglucose + PPi  (cytosol)
   Genes: VEH01356.1

2. cellotriose glucohydrolase, EC 3.2.1.74
   Cellotriose + H2O <-> CELB + D-Glucose  (cytosol)
   Genes: VEH01829.1

3. Amylomaltase (maltotetraose), EC 2.4.1.25, 2.4.1.8, 3.2.1.20
   Maltose + Maltotetraose <-> D-Glucose + Maltopentaose  (cytosol)
   Genes: VEH01346.1

4. Maltose:phosphate 1-beta-D-glucosyltransferase, EC 2.4.1.8
   Phosphate + Maltose <-> beta-D-Glucose 1-phosphate + D-Glucose  (cytosol)
   Genes: VEH01350.1

5. Amylomaltase (maltopentaose), EC 2.4.1.25, 2.4.1.8, 3.2.1.20
   Maltose + Maltopentaose <-> Maltohexaose + D-Glucose  (cytosol)
   Genes: VEH01346.1

6. Amylomaltase (maltotriose), EC 2.4.1.25, 2.4.1.8, 3.2.1.20
   Amylotriose + Maltose <-> D-Glucose + Maltotetraose  (cytosol)
   Genes: VEH01346.1

7. cellobiose glucohydrolase, EC 3.2.1.21, 3.2.1.74
   H2O + CELB -> 2 D-Glucose  (cytosol)
   Genes: VEH01480.1

Genes: VEH01346.1, VEH01356.1, VEH01829.1, VEH01350.1, VEH01480.1